ME_matrix_GlcAer_WT (opencobra/cobratoolbox): Reactions with no subsystem (part 76 of 494)
Organism: an organism or community that the file does not name
61636 reactions.

- 2979 H2O + rib_70_elo1_b0870_9_cplx -> 2979 EF-G.GDP + 2979 EF-Tu.GDP + 243 ala1_tRNA + 180 ala2_tRNA + 171 arg1_tRNA + 9 argU_tRNA + 18 argX_tRNA + 135 asn1_tRNA + 180 asp1_tRNA + 36 cysT_tRNA + 9 fmet_tRNA + 63 gln1_tRNA + 36 gln2_tRNA + 198 glu1_tRNA + 171 gly1_tRNA + 9 glyT_tRNA + 45 glyU_tRNA + 5958 H+ + 72 hisR_tRNA + 126 ile1_tRNA + 18 ile2_tRNA + 189 leu1_tRNA + 18 leu2_tRNA + 63 leuU_tRNA + 9 leuW_tRNA + 36 leuZ_tRNA + 117 lys1_tRNA + 90 met1_tRNA + 14940 mg2 + 72 phe1_tRNA + 5958 Phosphate + 45 pro1_tRNA + 18 pro2_tRNA + 18 proL_tRNA + 18 proM_tRNA + rib_70_elo2_b0870_9_cplx + 18 ser1_tRNA + 36 ser3_tRNA + 9 serT_tRNA + 45 serV_tRNA + 81 thr1_tRNA + 9 thr2_tRNA + 36 thr3_tRNA + 9 thrU_tRNA + 36 trpT_tRNA + 90 tyr1_tRNA + 72 val1_tRNA + 72 val2_tRNA + 63 val3_tRNA. tl_elo_b0870_9_rib2, no gene assigned.
- 9136 EF-G.GTP + 624 EF-Tu.GTP.ala1-tRNA + 432 EF-Tu.GTP.ala2-tRNA + 384 EF-Tu.GTP.arg1-tRNA + 16 EF-Tu.GTP.argW-tRNA + 272 EF-Tu.GTP.asn1-tRNA + 448 EF-Tu.GTP.asp1-tRNA + 160 EF-Tu.GTP.cysT-tRNA + 160 EF-Tu.GTP.gln1-tRNA + 160 EF-Tu.GTP.gln2-tRNA + 608 EF-Tu.GTP.glu1-tRNA + 592 EF-Tu.GTP.gly1-tRNA + 80 EF-Tu.GTP.glyT-tRNA + 96 EF-Tu.GTP.glyU-tRNA + 288 EF-Tu.GTP.hisR-tRNA + 512 EF-Tu.GTP.ile1-tRNA + 416 EF-Tu.GTP.leu1-tRNA + 80 EF-Tu.GTP.leu2-tRNA + 144 EF-Tu.GTP.leuU-tRNA + 80 EF-Tu.GTP.leuW-tRNA + 160 EF-Tu.GTP.leuZ-tRNA + 464 EF-Tu.GTP.lys1-tRNA + 304 EF-Tu.GTP.met1-tRNA + 320 EF-Tu.GTP.phe1-tRNA + 160 EF-Tu.GTP.pro1-tRNA + 32 EF-Tu.GTP.pro2-tRNA + 48 EF-Tu.GTP.proL-tRNA + 192 EF-Tu.GTP.proM-tRNA + 80 EF-Tu.GTP.ser1-tRNA + 32 EF-Tu.GTP.ser2-tRNA + 112 EF-Tu.GTP.ser3-tRNA + 32 EF-Tu.GTP.serT-tRNA + 272 EF-Tu.GTP.serV-tRNA + 144 EF-Tu.GTP.thr1-tRNA + 32 EF-Tu.GTP.thr2-tRNA + 112 EF-Tu.GTP.thr3-tRNA + 80 EF-Tu.GTP.thrU-tRNA + 80 EF-Tu.GTP.trpT-tRNA + 224 EF-Tu.GTP.tyr1-tRNA + 384 EF-Tu.GTP.val1-tRNA + 160 EF-Tu.GTP.val2-tRNA + 160 EF-Tu.GTP.val3-tRNA + 45680 mg2 + rib_ini_b0871_16 -> rib_70_elo1_b0871_16_cplx. tl_elo_b0871_16_rib1, no gene assigned.
- 9120 H2O + rib_70_elo1_b0871_16_cplx -> 9120 EF-G.GDP + 9120 EF-Tu.GDP + 624 ala1_tRNA + 432 ala2_tRNA + 384 arg1_tRNA + 272 asn1_tRNA + 448 asp1_tRNA + 160 cysT_tRNA + 16 fmet_tRNA + 160 gln1_tRNA + 160 gln2_tRNA + 608 glu1_tRNA + 592 gly1_tRNA + 80 glyT_tRNA + 96 glyU_tRNA + 18240 H+ + 288 hisR_tRNA + 512 ile1_tRNA + 416 leu1_tRNA + 80 leu2_tRNA + 144 leuU_tRNA + 80 leuW_tRNA + 160 leuZ_tRNA + 464 lys1_tRNA + 304 met1_tRNA + 45680 mg2 + 320 phe1_tRNA + 18240 Phosphate + 160 pro1_tRNA + 32 pro2_tRNA + 48 proL_tRNA + 192 proM_tRNA + rib_70_elo2_b0871_16_cplx + 80 ser1_tRNA + 32 ser2_tRNA + 112 ser3_tRNA + 32 serT_tRNA + 272 serV_tRNA + 144 thr1_tRNA + 32 thr2_tRNA + 112 thr3_tRNA + 80 thrU_tRNA + 80 trpT_tRNA + 224 tyr1_tRNA + 384 val1_tRNA + 160 val2_tRNA + 160 val3_tRNA. tl_elo_b0871_16_rib2, no gene assigned.
- 571 EF-G.GTP + 39 EF-Tu.GTP.ala1-tRNA + 27 EF-Tu.GTP.ala2-tRNA + 24 EF-Tu.GTP.arg1-tRNA + EF-Tu.GTP.argW-tRNA + 17 EF-Tu.GTP.asn1-tRNA + 28 EF-Tu.GTP.asp1-tRNA + 10 EF-Tu.GTP.cysT-tRNA + 10 EF-Tu.GTP.gln1-tRNA + 10 EF-Tu.GTP.gln2-tRNA + 38 EF-Tu.GTP.glu1-tRNA + 37 EF-Tu.GTP.gly1-tRNA + 5 EF-Tu.GTP.glyT-tRNA + 6 EF-Tu.GTP.glyU-tRNA + 18 EF-Tu.GTP.hisR-tRNA + 32 EF-Tu.GTP.ile1-tRNA + 26 EF-Tu.GTP.leu1-tRNA + 5 EF-Tu.GTP.leu2-tRNA + 9 EF-Tu.GTP.leuU-tRNA + 5 EF-Tu.GTP.leuW-tRNA + 10 EF-Tu.GTP.leuZ-tRNA + 29 EF-Tu.GTP.lys1-tRNA + 19 EF-Tu.GTP.met1-tRNA + 20 EF-Tu.GTP.phe1-tRNA + 10 EF-Tu.GTP.pro1-tRNA + 2 EF-Tu.GTP.pro2-tRNA + 3 EF-Tu.GTP.proL-tRNA + 12 EF-Tu.GTP.proM-tRNA + 5 EF-Tu.GTP.ser1-tRNA + 2 EF-Tu.GTP.ser2-tRNA + 7 EF-Tu.GTP.ser3-tRNA + 2 EF-Tu.GTP.serT-tRNA + 17 EF-Tu.GTP.serV-tRNA + 9 EF-Tu.GTP.thr1-tRNA + 2 EF-Tu.GTP.thr2-tRNA + 7 EF-Tu.GTP.thr3-tRNA + 5 EF-Tu.GTP.thrU-tRNA + 5 EF-Tu.GTP.trpT-tRNA + 14 EF-Tu.GTP.tyr1-tRNA + 24 EF-Tu.GTP.val1-tRNA + 10 EF-Tu.GTP.val2-tRNA + 10 EF-Tu.GTP.val3-tRNA + 2855 mg2 + rib_ini_b0871_1 -> rib_70_elo1_b0871_1_cplx. tl_elo_b0871_1_rib1, no gene assigned.
- 570 H2O + rib_70_elo1_b0871_1_cplx -> 570 EF-G.GDP + 570 EF-Tu.GDP + 39 ala1_tRNA + 27 ala2_tRNA + 24 arg1_tRNA + 17 asn1_tRNA + 28 asp1_tRNA + 10 cysT_tRNA + fmet_tRNA + 10 gln1_tRNA + 10 gln2_tRNA + 38 glu1_tRNA + 37 gly1_tRNA + 5 glyT_tRNA + 6 glyU_tRNA + 1140 H+ + 18 hisR_tRNA + 32 ile1_tRNA + 26 leu1_tRNA + 5 leu2_tRNA + 9 leuU_tRNA + 5 leuW_tRNA + 10 leuZ_tRNA + 29 lys1_tRNA + 19 met1_tRNA + 2855 mg2 + 20 phe1_tRNA + 1140 Phosphate + 10 pro1_tRNA + 2 pro2_tRNA + 3 proL_tRNA + 12 proM_tRNA + rib_70_elo2_b0871_1_cplx + 5 ser1_tRNA + 2 ser2_tRNA + 7 ser3_tRNA + 2 serT_tRNA + 17 serV_tRNA + 9 thr1_tRNA + 2 thr2_tRNA + 7 thr3_tRNA + 5 thrU_tRNA + 5 trpT_tRNA + 14 tyr1_tRNA + 24 val1_tRNA + 10 val2_tRNA + 10 val3_tRNA. tl_elo_b0871_1_rib2, no gene assigned.
- 18843 EF-G.GTP + 1287 EF-Tu.GTP.ala1-tRNA + 891 EF-Tu.GTP.ala2-tRNA + 792 EF-Tu.GTP.arg1-tRNA + 33 EF-Tu.GTP.argW-tRNA + 561 EF-Tu.GTP.asn1-tRNA + 924 EF-Tu.GTP.asp1-tRNA + 330 EF-Tu.GTP.cysT-tRNA + 330 EF-Tu.GTP.gln1-tRNA + 330 EF-Tu.GTP.gln2-tRNA + 1254 EF-Tu.GTP.glu1-tRNA + 1221 EF-Tu.GTP.gly1-tRNA + 165 EF-Tu.GTP.glyT-tRNA + 198 EF-Tu.GTP.glyU-tRNA + 594 EF-Tu.GTP.hisR-tRNA + 1056 EF-Tu.GTP.ile1-tRNA + 858 EF-Tu.GTP.leu1-tRNA + 165 EF-Tu.GTP.leu2-tRNA + 297 EF-Tu.GTP.leuU-tRNA + 165 EF-Tu.GTP.leuW-tRNA + 330 EF-Tu.GTP.leuZ-tRNA + 957 EF-Tu.GTP.lys1-tRNA + 627 EF-Tu.GTP.met1-tRNA + 660 EF-Tu.GTP.phe1-tRNA + 330 EF-Tu.GTP.pro1-tRNA + 66 EF-Tu.GTP.pro2-tRNA + 99 EF-Tu.GTP.proL-tRNA + 396 EF-Tu.GTP.proM-tRNA + 165 EF-Tu.GTP.ser1-tRNA + 66 EF-Tu.GTP.ser2-tRNA + 231 EF-Tu.GTP.ser3-tRNA + 66 EF-Tu.GTP.serT-tRNA + 561 EF-Tu.GTP.serV-tRNA + 297 EF-Tu.GTP.thr1-tRNA + 66 EF-Tu.GTP.thr2-tRNA + 231 EF-Tu.GTP.thr3-tRNA + 165 EF-Tu.GTP.thrU-tRNA + 165 EF-Tu.GTP.trpT-tRNA + 462 EF-Tu.GTP.tyr1-tRNA + 792 EF-Tu.GTP.val1-tRNA + 330 EF-Tu.GTP.val2-tRNA + 330 EF-Tu.GTP.val3-tRNA + 94215 mg2 + rib_ini_b0871_33 -> rib_70_elo1_b0871_33_cplx. tl_elo_b0871_33_rib1, no gene assigned.
- 18810 H2O + rib_70_elo1_b0871_33_cplx -> 18810 EF-G.GDP + 18810 EF-Tu.GDP + 1287 ala1_tRNA + 891 ala2_tRNA + 792 arg1_tRNA + 561 asn1_tRNA + 924 asp1_tRNA + 330 cysT_tRNA + 33 fmet_tRNA + 330 gln1_tRNA + 330 gln2_tRNA + 1254 glu1_tRNA + 1221 gly1_tRNA + 165 glyT_tRNA + 198 glyU_tRNA + 37620 H+ + 594 hisR_tRNA + 1056 ile1_tRNA + 858 leu1_tRNA + 165 leu2_tRNA + 297 leuU_tRNA + 165 leuW_tRNA + 330 leuZ_tRNA + 957 lys1_tRNA + 627 met1_tRNA + 94215 mg2 + 660 phe1_tRNA + 37620 Phosphate + 330 pro1_tRNA + 66 pro2_tRNA + 99 proL_tRNA + 396 proM_tRNA + rib_70_elo2_b0871_33_cplx + 165 ser1_tRNA + 66 ser2_tRNA + 231 ser3_tRNA + 66 serT_tRNA + 561 serV_tRNA + 297 thr1_tRNA + 66 thr2_tRNA + 231 thr3_tRNA + 165 thrU_tRNA + 165 trpT_tRNA + 462 tyr1_tRNA + 792 val1_tRNA + 330 val2_tRNA + 330 val3_tRNA. tl_elo_b0871_33_rib2, no gene assigned.
- 2990 EF-G.GTP + 351 EF-Tu.GTP.ala1-tRNA + 91 EF-Tu.GTP.ala2-tRNA + 39 EF-Tu.GTP.arg1-tRNA + 13 EF-Tu.GTP.argU-tRNA + 13 EF-Tu.GTP.argX-tRNA + 52 EF-Tu.GTP.asn1-tRNA + 39 EF-Tu.GTP.asp1-tRNA + 26 EF-Tu.GTP.cysT-tRNA + 26 EF-Tu.GTP.gln1-tRNA + 13 EF-Tu.GTP.gln2-tRNA + 91 EF-Tu.GTP.glu1-tRNA + 442 EF-Tu.GTP.gly1-tRNA + 13 EF-Tu.GTP.glyT-tRNA + 65 EF-Tu.GTP.hisR-tRNA + 221 EF-Tu.GTP.ile1-tRNA + 182 EF-Tu.GTP.leu1-tRNA + 39 EF-Tu.GTP.leu2-tRNA + 26 EF-Tu.GTP.leuU-tRNA + 91 EF-Tu.GTP.leuZ-tRNA + 65 EF-Tu.GTP.lys1-tRNA + 26 EF-Tu.GTP.met1-tRNA + 234 EF-Tu.GTP.phe1-tRNA + 91 EF-Tu.GTP.pro1-tRNA + 26 EF-Tu.GTP.proM-tRNA + 26 EF-Tu.GTP.ser1-tRNA + 39 EF-Tu.GTP.ser2-tRNA + 13 EF-Tu.GTP.serT-tRNA + 78 EF-Tu.GTP.serV-tRNA + 65 EF-Tu.GTP.thr1-tRNA + 52 EF-Tu.GTP.thr2-tRNA + 26 EF-Tu.GTP.thr3-tRNA + 65 EF-Tu.GTP.trpT-tRNA + 65 EF-Tu.GTP.tyr1-tRNA + 117 EF-Tu.GTP.val1-tRNA + 52 EF-Tu.GTP.val2-tRNA + 117 EF-Tu.GTP.val3-tRNA + 14950 mg2 + rib_ini_b0875_13 -> rib_70_elo1_b0875_13_cplx. tl_elo_b0875_13_rib1, no gene assigned.
- 2977 H2O + rib_70_elo1_b0875_13_cplx -> 2977 EF-G.GDP + 2977 EF-Tu.GDP + 351 ala1_tRNA + 91 ala2_tRNA + 39 arg1_tRNA + 13 argU_tRNA + 13 argX_tRNA + 52 asn1_tRNA + 26 asp1_tRNA + 26 cysT_tRNA + 13 fmet_tRNA + 26 gln1_tRNA + 13 gln2_tRNA + 91 glu1_tRNA + 442 gly1_tRNA + 13 glyT_tRNA + 5954 H+ + 65 hisR_tRNA + 221 ile1_tRNA + 182 leu1_tRNA + 39 leu2_tRNA + 26 leuU_tRNA + 91 leuZ_tRNA + 65 lys1_tRNA + 26 met1_tRNA + 14950 mg2 + 234 phe1_tRNA + 5954 Phosphate + 91 pro1_tRNA + 26 proM_tRNA + rib_70_elo2_b0875_13_cplx + 26 ser1_tRNA + 39 ser2_tRNA + 13 serT_tRNA + 78 serV_tRNA + 65 thr1_tRNA + 52 thr2_tRNA + 26 thr3_tRNA + 65 trpT_tRNA + 65 tyr1_tRNA + 117 val1_tRNA + 52 val2_tRNA + 117 val3_tRNA. tl_elo_b0875_13_rib2, no gene assigned.
- 230 EF-G.GTP + 27 EF-Tu.GTP.ala1-tRNA + 7 EF-Tu.GTP.ala2-tRNA + 3 EF-Tu.GTP.arg1-tRNA + EF-Tu.GTP.argU-tRNA + EF-Tu.GTP.argX-tRNA + 4 EF-Tu.GTP.asn1-tRNA + 3 EF-Tu.GTP.asp1-tRNA + 2 EF-Tu.GTP.cysT-tRNA + 2 EF-Tu.GTP.gln1-tRNA + EF-Tu.GTP.gln2-tRNA + 7 EF-Tu.GTP.glu1-tRNA + 34 EF-Tu.GTP.gly1-tRNA + EF-Tu.GTP.glyT-tRNA + 5 EF-Tu.GTP.hisR-tRNA + 17 EF-Tu.GTP.ile1-tRNA + 14 EF-Tu.GTP.leu1-tRNA + 3 EF-Tu.GTP.leu2-tRNA + 2 EF-Tu.GTP.leuU-tRNA + 7 EF-Tu.GTP.leuZ-tRNA + 5 EF-Tu.GTP.lys1-tRNA + 2 EF-Tu.GTP.met1-tRNA + 18 EF-Tu.GTP.phe1-tRNA + 7 EF-Tu.GTP.pro1-tRNA + 2 EF-Tu.GTP.proM-tRNA + 2 EF-Tu.GTP.ser1-tRNA + 3 EF-Tu.GTP.ser2-tRNA + EF-Tu.GTP.serT-tRNA + 6 EF-Tu.GTP.serV-tRNA + 5 EF-Tu.GTP.thr1-tRNA + 4 EF-Tu.GTP.thr2-tRNA + 2 EF-Tu.GTP.thr3-tRNA + 5 EF-Tu.GTP.trpT-tRNA + 5 EF-Tu.GTP.tyr1-tRNA + 9 EF-Tu.GTP.val1-tRNA + 4 EF-Tu.GTP.val2-tRNA + 9 EF-Tu.GTP.val3-tRNA + 1150 mg2 + rib_ini_b0875_1 -> rib_70_elo1_b0875_1_cplx. tl_elo_b0875_1_rib1, no gene assigned.
- 229 H2O + rib_70_elo1_b0875_1_cplx -> 229 EF-G.GDP + 229 EF-Tu.GDP + 27 ala1_tRNA + 7 ala2_tRNA + 3 arg1_tRNA + argU_tRNA + argX_tRNA + 4 asn1_tRNA + 2 asp1_tRNA + 2 cysT_tRNA + fmet_tRNA + 2 gln1_tRNA + gln2_tRNA + 7 glu1_tRNA + 34 gly1_tRNA + glyT_tRNA + 458 H+ + 5 hisR_tRNA + 17 ile1_tRNA + 14 leu1_tRNA + 3 leu2_tRNA + 2 leuU_tRNA + 7 leuZ_tRNA + 5 lys1_tRNA + 2 met1_tRNA + 1150 mg2 + 18 phe1_tRNA + 458 Phosphate + 7 pro1_tRNA + 2 proM_tRNA + rib_70_elo2_b0875_1_cplx + 2 ser1_tRNA + 3 ser2_tRNA + serT_tRNA + 6 serV_tRNA + 5 thr1_tRNA + 4 thr2_tRNA + 2 thr3_tRNA + 5 trpT_tRNA + 5 tyr1_tRNA + 9 val1_tRNA + 4 val2_tRNA + 9 val3_tRNA. tl_elo_b0875_1_rib2, no gene assigned.
- 1380 EF-G.GTP + 162 EF-Tu.GTP.ala1-tRNA + 42 EF-Tu.GTP.ala2-tRNA + 18 EF-Tu.GTP.arg1-tRNA + 6 EF-Tu.GTP.argU-tRNA + 6 EF-Tu.GTP.argX-tRNA + 24 EF-Tu.GTP.asn1-tRNA + 18 EF-Tu.GTP.asp1-tRNA + 12 EF-Tu.GTP.cysT-tRNA + 12 EF-Tu.GTP.gln1-tRNA + 6 EF-Tu.GTP.gln2-tRNA + 42 EF-Tu.GTP.glu1-tRNA + 204 EF-Tu.GTP.gly1-tRNA + 6 EF-Tu.GTP.glyT-tRNA + 30 EF-Tu.GTP.hisR-tRNA + 102 EF-Tu.GTP.ile1-tRNA + 84 EF-Tu.GTP.leu1-tRNA + 18 EF-Tu.GTP.leu2-tRNA + 12 EF-Tu.GTP.leuU-tRNA + 42 EF-Tu.GTP.leuZ-tRNA + 30 EF-Tu.GTP.lys1-tRNA + 12 EF-Tu.GTP.met1-tRNA + 108 EF-Tu.GTP.phe1-tRNA + 42 EF-Tu.GTP.pro1-tRNA + 12 EF-Tu.GTP.proM-tRNA + 12 EF-Tu.GTP.ser1-tRNA + 18 EF-Tu.GTP.ser2-tRNA + 6 EF-Tu.GTP.serT-tRNA + 36 EF-Tu.GTP.serV-tRNA + 30 EF-Tu.GTP.thr1-tRNA + 24 EF-Tu.GTP.thr2-tRNA + 12 EF-Tu.GTP.thr3-tRNA + 30 EF-Tu.GTP.trpT-tRNA + 30 EF-Tu.GTP.tyr1-tRNA + 54 EF-Tu.GTP.val1-tRNA + 24 EF-Tu.GTP.val2-tRNA + 54 EF-Tu.GTP.val3-tRNA + 6900 mg2 + rib_ini_b0875_6 -> rib_70_elo1_b0875_6_cplx. tl_elo_b0875_6_rib1, no gene assigned.
- 1374 H2O + rib_70_elo1_b0875_6_cplx -> 1374 EF-G.GDP + 1374 EF-Tu.GDP + 162 ala1_tRNA + 42 ala2_tRNA + 18 arg1_tRNA + 6 argU_tRNA + 6 argX_tRNA + 24 asn1_tRNA + 12 asp1_tRNA + 12 cysT_tRNA + 6 fmet_tRNA + 12 gln1_tRNA + 6 gln2_tRNA + 42 glu1_tRNA + 204 gly1_tRNA + 6 glyT_tRNA + 2748 H+ + 30 hisR_tRNA + 102 ile1_tRNA + 84 leu1_tRNA + 18 leu2_tRNA + 12 leuU_tRNA + 42 leuZ_tRNA + 30 lys1_tRNA + 12 met1_tRNA + 6900 mg2 + 108 phe1_tRNA + 2748 Phosphate + 42 pro1_tRNA + 12 proM_tRNA + rib_70_elo2_b0875_6_cplx + 12 ser1_tRNA + 18 ser2_tRNA + 6 serT_tRNA + 36 serV_tRNA + 30 thr1_tRNA + 24 thr2_tRNA + 12 thr3_tRNA + 30 trpT_tRNA + 30 tyr1_tRNA + 54 val1_tRNA + 24 val2_tRNA + 54 val3_tRNA. tl_elo_b0875_6_rib2, no gene assigned.
- 71 EF-G.GTP + EF-Tu.GTP.ala1-tRNA + EF-Tu.GTP.ala2-tRNA + 6 EF-Tu.GTP.arg1-tRNA + 4 EF-Tu.GTP.asn1-tRNA + 3 EF-Tu.GTP.asp1-tRNA + EF-Tu.GTP.gln2-tRNA + 6 EF-Tu.GTP.glu1-tRNA + 5 EF-Tu.GTP.gly1-tRNA + 2 EF-Tu.GTP.hisR-tRNA + 5 EF-Tu.GTP.ile1-tRNA + 3 EF-Tu.GTP.leu1-tRNA + EF-Tu.GTP.leu2-tRNA + EF-Tu.GTP.leuU-tRNA + EF-Tu.GTP.leuZ-tRNA + 5 EF-Tu.GTP.lys1-tRNA + 3 EF-Tu.GTP.met1-tRNA + 2 EF-Tu.GTP.phe1-tRNA + EF-Tu.GTP.pro1-tRNA + EF-Tu.GTP.pro2-tRNA + EF-Tu.GTP.ser1-tRNA + 2 EF-Tu.GTP.serV-tRNA + 3 EF-Tu.GTP.thr1-tRNA + 2 EF-Tu.GTP.thr2-tRNA + 2 EF-Tu.GTP.thr3-tRNA + 2 EF-Tu.GTP.tyr1-tRNA + 3 EF-Tu.GTP.val1-tRNA + EF-Tu.GTP.val2-tRNA + 3 EF-Tu.GTP.val3-tRNA + 355 mg2 + rib_ini_b0884_1 -> rib_70_elo1_b0884_1_cplx. tl_elo_b0884_1_rib1, no gene assigned.
- 70 H2O + rib_70_elo1_b0884_1_cplx -> 70 EF-G.GDP + 70 EF-Tu.GDP + ala1_tRNA + ala2_tRNA + 5 arg1_tRNA + 4 asn1_tRNA + 3 asp1_tRNA + fmet_tRNA + gln2_tRNA + 6 glu1_tRNA + 5 gly1_tRNA + 140 H+ + 2 hisR_tRNA + 5 ile1_tRNA + 3 leu1_tRNA + leu2_tRNA + leuU_tRNA + leuZ_tRNA + 5 lys1_tRNA + 3 met1_tRNA + 355 mg2 + 2 phe1_tRNA + 140 Phosphate + pro1_tRNA + pro2_tRNA + rib_70_elo2_b0884_1_cplx + ser1_tRNA + 2 serV_tRNA + 3 thr1_tRNA + 2 thr2_tRNA + 2 thr3_tRNA + 2 tyr1_tRNA + 3 val1_tRNA + val2_tRNA + 3 val3_tRNA. tl_elo_b0884_1_rib2, no gene assigned.
- 142 EF-G.GTP + 2 EF-Tu.GTP.ala1-tRNA + 2 EF-Tu.GTP.ala2-tRNA + 12 EF-Tu.GTP.arg1-tRNA + 8 EF-Tu.GTP.asn1-tRNA + 6 EF-Tu.GTP.asp1-tRNA + 2 EF-Tu.GTP.gln2-tRNA + 12 EF-Tu.GTP.glu1-tRNA + 10 EF-Tu.GTP.gly1-tRNA + 4 EF-Tu.GTP.hisR-tRNA + 10 EF-Tu.GTP.ile1-tRNA + 6 EF-Tu.GTP.leu1-tRNA + 2 EF-Tu.GTP.leu2-tRNA + 2 EF-Tu.GTP.leuU-tRNA + 2 EF-Tu.GTP.leuZ-tRNA + 10 EF-Tu.GTP.lys1-tRNA + 6 EF-Tu.GTP.met1-tRNA + 4 EF-Tu.GTP.phe1-tRNA + 2 EF-Tu.GTP.pro1-tRNA + 2 EF-Tu.GTP.pro2-tRNA + 2 EF-Tu.GTP.ser1-tRNA + 4 EF-Tu.GTP.serV-tRNA + 6 EF-Tu.GTP.thr1-tRNA + 4 EF-Tu.GTP.thr2-tRNA + 4 EF-Tu.GTP.thr3-tRNA + 4 EF-Tu.GTP.tyr1-tRNA + 6 EF-Tu.GTP.val1-tRNA + 2 EF-Tu.GTP.val2-tRNA + 6 EF-Tu.GTP.val3-tRNA + 710 mg2 + rib_ini_b0884_2 -> rib_70_elo1_b0884_2_cplx. tl_elo_b0884_2_rib1, no gene assigned.
- 140 H2O + rib_70_elo1_b0884_2_cplx -> 140 EF-G.GDP + 140 EF-Tu.GDP + 2 ala1_tRNA + 2 ala2_tRNA + 10 arg1_tRNA + 8 asn1_tRNA + 6 asp1_tRNA + 2 fmet_tRNA + 2 gln2_tRNA + 12 glu1_tRNA + 10 gly1_tRNA + 280 H+ + 4 hisR_tRNA + 10 ile1_tRNA + 6 leu1_tRNA + 2 leu2_tRNA + 2 leuU_tRNA + 2 leuZ_tRNA + 10 lys1_tRNA + 6 met1_tRNA + 710 mg2 + 4 phe1_tRNA + 280 Phosphate + 2 pro1_tRNA + 2 pro2_tRNA + rib_70_elo2_b0884_2_cplx + 2 ser1_tRNA + 4 serV_tRNA + 6 thr1_tRNA + 4 thr2_tRNA + 4 thr3_tRNA + 4 tyr1_tRNA + 6 val1_tRNA + 2 val2_tRNA + 6 val3_tRNA. tl_elo_b0884_2_rib2, no gene assigned.
- 284 EF-G.GTP + 4 EF-Tu.GTP.ala1-tRNA + 4 EF-Tu.GTP.ala2-tRNA + 24 EF-Tu.GTP.arg1-tRNA + 16 EF-Tu.GTP.asn1-tRNA + 12 EF-Tu.GTP.asp1-tRNA + 4 EF-Tu.GTP.gln2-tRNA + 24 EF-Tu.GTP.glu1-tRNA + 20 EF-Tu.GTP.gly1-tRNA + 8 EF-Tu.GTP.hisR-tRNA + 20 EF-Tu.GTP.ile1-tRNA + 12 EF-Tu.GTP.leu1-tRNA + 4 EF-Tu.GTP.leu2-tRNA + 4 EF-Tu.GTP.leuU-tRNA + 4 EF-Tu.GTP.leuZ-tRNA + 20 EF-Tu.GTP.lys1-tRNA + 12 EF-Tu.GTP.met1-tRNA + 8 EF-Tu.GTP.phe1-tRNA + 4 EF-Tu.GTP.pro1-tRNA + 4 EF-Tu.GTP.pro2-tRNA + 4 EF-Tu.GTP.ser1-tRNA + 8 EF-Tu.GTP.serV-tRNA + 12 EF-Tu.GTP.thr1-tRNA + 8 EF-Tu.GTP.thr2-tRNA + 8 EF-Tu.GTP.thr3-tRNA + 8 EF-Tu.GTP.tyr1-tRNA + 12 EF-Tu.GTP.val1-tRNA + 4 EF-Tu.GTP.val2-tRNA + 12 EF-Tu.GTP.val3-tRNA + 1420 mg2 + rib_ini_b0884_4 -> rib_70_elo1_b0884_4_cplx. tl_elo_b0884_4_rib1, no gene assigned.
- 280 H2O + rib_70_elo1_b0884_4_cplx -> 280 EF-G.GDP + 280 EF-Tu.GDP + 4 ala1_tRNA + 4 ala2_tRNA + 20 arg1_tRNA + 16 asn1_tRNA + 12 asp1_tRNA + 4 fmet_tRNA + 4 gln2_tRNA + 24 glu1_tRNA + 20 gly1_tRNA + 560 H+ + 8 hisR_tRNA + 20 ile1_tRNA + 12 leu1_tRNA + 4 leu2_tRNA + 4 leuU_tRNA + 4 leuZ_tRNA + 20 lys1_tRNA + 12 met1_tRNA + 1420 mg2 + 8 phe1_tRNA + 560 Phosphate + 4 pro1_tRNA + 4 pro2_tRNA + rib_70_elo2_b0884_4_cplx + 4 ser1_tRNA + 8 serV_tRNA + 12 thr1_tRNA + 8 thr2_tRNA + 8 thr3_tRNA + 8 tyr1_tRNA + 12 val1_tRNA + 4 val2_tRNA + 12 val3_tRNA. tl_elo_b0884_4_rib2, no gene assigned.
- 9152 EF-G.GTP + 640 EF-Tu.GTP.ala1-tRNA + 320 EF-Tu.GTP.ala2-tRNA + 608 EF-Tu.GTP.arg1-tRNA + 16 EF-Tu.GTP.argU-tRNA + 16 EF-Tu.GTP.argX-tRNA + 176 EF-Tu.GTP.asn1-tRNA + 320 EF-Tu.GTP.asp1-tRNA + 32 EF-Tu.GTP.cysT-tRNA + 256 EF-Tu.GTP.gln1-tRNA + 352 EF-Tu.GTP.gln2-tRNA + 432 EF-Tu.GTP.glu1-tRNA + 464 EF-Tu.GTP.gly1-tRNA + 112 EF-Tu.GTP.glyT-tRNA + 176 EF-Tu.GTP.glyU-tRNA + 176 EF-Tu.GTP.hisR-tRNA + 400 EF-Tu.GTP.ile1-tRNA + 80 EF-Tu.GTP.ile2-tRNA + 688 EF-Tu.GTP.leu1-tRNA + 176 EF-Tu.GTP.leu2-tRNA + 432 EF-Tu.GTP.leuU-tRNA + 64 EF-Tu.GTP.leuW-tRNA + 224 EF-Tu.GTP.leuZ-tRNA + 160 EF-Tu.GTP.lys1-tRNA + 192 EF-Tu.GTP.met1-tRNA + 336 EF-Tu.GTP.phe1-tRNA + 80 EF-Tu.GTP.pro1-tRNA + 80 EF-Tu.GTP.pro2-tRNA + 80 EF-Tu.GTP.proL-tRNA + 48 EF-Tu.GTP.proM-tRNA + 48 EF-Tu.GTP.ser1-tRNA + 112 EF-Tu.GTP.ser2-tRNA + 96 EF-Tu.GTP.ser3-tRNA + 32 EF-Tu.GTP.serT-tRNA + 256 EF-Tu.GTP.serV-tRNA + 224 EF-Tu.GTP.thr1-tRNA + 96 EF-Tu.GTP.thr2-tRNA + 176 EF-Tu.GTP.thr3-tRNA + 80 EF-Tu.GTP.thrU-tRNA + 112 EF-Tu.GTP.trpT-tRNA + 224 EF-Tu.GTP.tyr1-tRNA + 320 EF-Tu.GTP.val1-tRNA + 64 EF-Tu.GTP.val2-tRNA + 176 EF-Tu.GTP.val3-tRNA + 45760 mg2 + rib_ini_b0886_16 -> rib_70_elo1_b0886_16_cplx. tl_elo_b0886_16_rib1, no gene assigned.
- 9136 H2O + rib_70_elo1_b0886_16_cplx -> 9136 EF-G.GDP + 9136 EF-Tu.GDP + 640 ala1_tRNA + 320 ala2_tRNA + 608 arg1_tRNA + 16 argU_tRNA + 16 argX_tRNA + 176 asn1_tRNA + 320 asp1_tRNA + 32 cysT_tRNA + 16 fmet_tRNA + 256 gln1_tRNA + 352 gln2_tRNA + 432 glu1_tRNA + 464 gly1_tRNA + 112 glyT_tRNA + 176 glyU_tRNA + 18272 H+ + 176 hisR_tRNA + 400 ile1_tRNA + 80 ile2_tRNA + 688 leu1_tRNA + 160 leu2_tRNA + 432 leuU_tRNA + 64 leuW_tRNA + 224 leuZ_tRNA + 160 lys1_tRNA + 192 met1_tRNA + 45760 mg2 + 336 phe1_tRNA + 18272 Phosphate + 80 pro1_tRNA + 80 pro2_tRNA + 80 proL_tRNA + 48 proM_tRNA + rib_70_elo2_b0886_16_cplx + 48 ser1_tRNA + 112 ser2_tRNA + 96 ser3_tRNA + 32 serT_tRNA + 256 serV_tRNA + 224 thr1_tRNA + 96 thr2_tRNA + 176 thr3_tRNA + 80 thrU_tRNA + 112 trpT_tRNA + 224 tyr1_tRNA + 320 val1_tRNA + 64 val2_tRNA + 176 val3_tRNA. tl_elo_b0886_16_rib2, no gene assigned.
- 572 EF-G.GTP + 40 EF-Tu.GTP.ala1-tRNA + 20 EF-Tu.GTP.ala2-tRNA + 38 EF-Tu.GTP.arg1-tRNA + EF-Tu.GTP.argU-tRNA + EF-Tu.GTP.argX-tRNA + 11 EF-Tu.GTP.asn1-tRNA + 20 EF-Tu.GTP.asp1-tRNA + 2 EF-Tu.GTP.cysT-tRNA + 16 EF-Tu.GTP.gln1-tRNA + 22 EF-Tu.GTP.gln2-tRNA + 27 EF-Tu.GTP.glu1-tRNA + 29 EF-Tu.GTP.gly1-tRNA + 7 EF-Tu.GTP.glyT-tRNA + 11 EF-Tu.GTP.glyU-tRNA + 11 EF-Tu.GTP.hisR-tRNA + 25 EF-Tu.GTP.ile1-tRNA + 5 EF-Tu.GTP.ile2-tRNA + 43 EF-Tu.GTP.leu1-tRNA + 11 EF-Tu.GTP.leu2-tRNA + 27 EF-Tu.GTP.leuU-tRNA + 4 EF-Tu.GTP.leuW-tRNA + 14 EF-Tu.GTP.leuZ-tRNA + 10 EF-Tu.GTP.lys1-tRNA + 12 EF-Tu.GTP.met1-tRNA + 21 EF-Tu.GTP.phe1-tRNA + 5 EF-Tu.GTP.pro1-tRNA + 5 EF-Tu.GTP.pro2-tRNA + 5 EF-Tu.GTP.proL-tRNA + 3 EF-Tu.GTP.proM-tRNA + 3 EF-Tu.GTP.ser1-tRNA + 7 EF-Tu.GTP.ser2-tRNA + 6 EF-Tu.GTP.ser3-tRNA + 2 EF-Tu.GTP.serT-tRNA + 16 EF-Tu.GTP.serV-tRNA + 14 EF-Tu.GTP.thr1-tRNA + 6 EF-Tu.GTP.thr2-tRNA + 11 EF-Tu.GTP.thr3-tRNA + 5 EF-Tu.GTP.thrU-tRNA + 7 EF-Tu.GTP.trpT-tRNA + 14 EF-Tu.GTP.tyr1-tRNA + 20 EF-Tu.GTP.val1-tRNA + 4 EF-Tu.GTP.val2-tRNA + 11 EF-Tu.GTP.val3-tRNA + 2860 mg2 + rib_ini_b0886_1 -> rib_70_elo1_b0886_1_cplx. tl_elo_b0886_1_rib1, no gene assigned.
- 571 H2O + rib_70_elo1_b0886_1_cplx -> 571 EF-G.GDP + 571 EF-Tu.GDP + 40 ala1_tRNA + 20 ala2_tRNA + 38 arg1_tRNA + argU_tRNA + argX_tRNA + 11 asn1_tRNA + 20 asp1_tRNA + 2 cysT_tRNA + fmet_tRNA + 16 gln1_tRNA + 22 gln2_tRNA + 27 glu1_tRNA + 29 gly1_tRNA + 7 glyT_tRNA + 11 glyU_tRNA + 1142 H+ + 11 hisR_tRNA + 25 ile1_tRNA + 5 ile2_tRNA + 43 leu1_tRNA + 10 leu2_tRNA + 27 leuU_tRNA + 4 leuW_tRNA + 14 leuZ_tRNA + 10 lys1_tRNA + 12 met1_tRNA + 2860 mg2 + 21 phe1_tRNA + 1142 Phosphate + 5 pro1_tRNA + 5 pro2_tRNA + 5 proL_tRNA + 3 proM_tRNA + rib_70_elo2_b0886_1_cplx + 3 ser1_tRNA + 7 ser2_tRNA + 6 ser3_tRNA + 2 serT_tRNA + 16 serV_tRNA + 14 thr1_tRNA + 6 thr2_tRNA + 11 thr3_tRNA + 5 thrU_tRNA + 7 trpT_tRNA + 14 tyr1_tRNA + 20 val1_tRNA + 4 val2_tRNA + 11 val3_tRNA. tl_elo_b0886_1_rib2, no gene assigned.
- 18876 EF-G.GTP + 1320 EF-Tu.GTP.ala1-tRNA + 660 EF-Tu.GTP.ala2-tRNA + 1254 EF-Tu.GTP.arg1-tRNA + 33 EF-Tu.GTP.argU-tRNA + 33 EF-Tu.GTP.argX-tRNA + 363 EF-Tu.GTP.asn1-tRNA + 660 EF-Tu.GTP.asp1-tRNA + 66 EF-Tu.GTP.cysT-tRNA + 528 EF-Tu.GTP.gln1-tRNA + 726 EF-Tu.GTP.gln2-tRNA + 891 EF-Tu.GTP.glu1-tRNA + 957 EF-Tu.GTP.gly1-tRNA + 231 EF-Tu.GTP.glyT-tRNA + 363 EF-Tu.GTP.glyU-tRNA + 363 EF-Tu.GTP.hisR-tRNA + 825 EF-Tu.GTP.ile1-tRNA + 165 EF-Tu.GTP.ile2-tRNA + 1419 EF-Tu.GTP.leu1-tRNA + 363 EF-Tu.GTP.leu2-tRNA + 891 EF-Tu.GTP.leuU-tRNA + 132 EF-Tu.GTP.leuW-tRNA + 462 EF-Tu.GTP.leuZ-tRNA + 330 EF-Tu.GTP.lys1-tRNA + 396 EF-Tu.GTP.met1-tRNA + 693 EF-Tu.GTP.phe1-tRNA + 165 EF-Tu.GTP.pro1-tRNA + 165 EF-Tu.GTP.pro2-tRNA + 165 EF-Tu.GTP.proL-tRNA + 99 EF-Tu.GTP.proM-tRNA + 99 EF-Tu.GTP.ser1-tRNA + 231 EF-Tu.GTP.ser2-tRNA + 198 EF-Tu.GTP.ser3-tRNA + 66 EF-Tu.GTP.serT-tRNA + 528 EF-Tu.GTP.serV-tRNA + 462 EF-Tu.GTP.thr1-tRNA + 198 EF-Tu.GTP.thr2-tRNA + 363 EF-Tu.GTP.thr3-tRNA + 165 EF-Tu.GTP.thrU-tRNA + 231 EF-Tu.GTP.trpT-tRNA + 462 EF-Tu.GTP.tyr1-tRNA + 660 EF-Tu.GTP.val1-tRNA + 132 EF-Tu.GTP.val2-tRNA + 363 EF-Tu.GTP.val3-tRNA + 94380 mg2 + rib_ini_b0886_33 -> rib_70_elo1_b0886_33_cplx. tl_elo_b0886_33_rib1, no gene assigned.
- 18843 H2O + rib_70_elo1_b0886_33_cplx -> 18843 EF-G.GDP + 18843 EF-Tu.GDP + 1320 ala1_tRNA + 660 ala2_tRNA + 1254 arg1_tRNA + 33 argU_tRNA + 33 argX_tRNA + 363 asn1_tRNA + 660 asp1_tRNA + 66 cysT_tRNA + 33 fmet_tRNA + 528 gln1_tRNA + 726 gln2_tRNA + 891 glu1_tRNA + 957 gly1_tRNA + 231 glyT_tRNA + 363 glyU_tRNA + 37686 H+ + 363 hisR_tRNA + 825 ile1_tRNA + 165 ile2_tRNA + 1419 leu1_tRNA + 330 leu2_tRNA + 891 leuU_tRNA + 132 leuW_tRNA + 462 leuZ_tRNA + 330 lys1_tRNA + 396 met1_tRNA + 94380 mg2 + 693 phe1_tRNA + 37686 Phosphate + 165 pro1_tRNA + 165 pro2_tRNA + 165 proL_tRNA + 99 proM_tRNA + rib_70_elo2_b0886_33_cplx + 99 ser1_tRNA + 231 ser2_tRNA + 198 ser3_tRNA + 66 serT_tRNA + 528 serV_tRNA + 462 thr1_tRNA + 198 thr2_tRNA + 363 thr3_tRNA + 165 thrU_tRNA + 231 trpT_tRNA + 462 tyr1_tRNA + 660 val1_tRNA + 132 val2_tRNA + 363 val3_tRNA. tl_elo_b0886_33_rib2, no gene assigned.
- 9979 EF-G.GTP + 867 EF-Tu.GTP.ala1-tRNA + 340 EF-Tu.GTP.ala2-tRNA + 629 EF-Tu.GTP.arg1-tRNA + 85 EF-Tu.GTP.argX-tRNA + 238 EF-Tu.GTP.asn1-tRNA + 408 EF-Tu.GTP.asp1-tRNA + 17 EF-Tu.GTP.cysT-tRNA + 272 EF-Tu.GTP.gln1-tRNA + 289 EF-Tu.GTP.gln2-tRNA + 578 EF-Tu.GTP.glu1-tRNA + 476 EF-Tu.GTP.gly1-tRNA + 68 EF-Tu.GTP.glyT-tRNA + 136 EF-Tu.GTP.glyU-tRNA + 204 EF-Tu.GTP.hisR-tRNA + 476 EF-Tu.GTP.ile1-tRNA + 34 EF-Tu.GTP.ile2-tRNA + 629 EF-Tu.GTP.leu1-tRNA + 136 EF-Tu.GTP.leu2-tRNA + 340 EF-Tu.GTP.leuU-tRNA + 102 EF-Tu.GTP.leuW-tRNA + 323 EF-Tu.GTP.leuZ-tRNA + 153 EF-Tu.GTP.lys1-tRNA + 221 EF-Tu.GTP.met1-tRNA + 459 EF-Tu.GTP.phe1-tRNA + 187 EF-Tu.GTP.pro1-tRNA + 51 EF-Tu.GTP.pro2-tRNA + 85 EF-Tu.GTP.proL-tRNA + 136 EF-Tu.GTP.proM-tRNA + 102 EF-Tu.GTP.ser1-tRNA + 102 EF-Tu.GTP.ser2-tRNA + 119 EF-Tu.GTP.ser3-tRNA + 102 EF-Tu.GTP.serT-tRNA + 221 EF-Tu.GTP.serV-tRNA + 136 EF-Tu.GTP.thr1-tRNA + 34 EF-Tu.GTP.thr2-tRNA + 153 EF-Tu.GTP.thr3-tRNA + 85 EF-Tu.GTP.thrU-tRNA + 221 EF-Tu.GTP.trpT-tRNA + 170 EF-Tu.GTP.tyr1-tRNA + 340 EF-Tu.GTP.val1-tRNA + 102 EF-Tu.GTP.val2-tRNA + 153 EF-Tu.GTP.val3-tRNA + 49895 mg2 + rib_ini_b0887_17 -> rib_70_elo1_b0887_17_cplx. tl_elo_b0887_17_rib1, no gene assigned.
- 9962 H2O + rib_70_elo1_b0887_17_cplx -> 9962 EF-G.GDP + 9962 EF-Tu.GDP + 867 ala1_tRNA + 340 ala2_tRNA + 629 arg1_tRNA + 85 argX_tRNA + 238 asn1_tRNA + 408 asp1_tRNA + 17 cysT_tRNA + 17 fmet_tRNA + 272 gln1_tRNA + 289 gln2_tRNA + 578 glu1_tRNA + 476 gly1_tRNA + 68 glyT_tRNA + 136 glyU_tRNA + 19924 H+ + 204 hisR_tRNA + 459 ile1_tRNA + 34 ile2_tRNA + 629 leu1_tRNA + 136 leu2_tRNA + 340 leuU_tRNA + 102 leuW_tRNA + 323 leuZ_tRNA + 153 lys1_tRNA + 221 met1_tRNA + 49895 mg2 + 459 phe1_tRNA + 19924 Phosphate + 187 pro1_tRNA + 51 pro2_tRNA + 85 proL_tRNA + 136 proM_tRNA + rib_70_elo2_b0887_17_cplx + 102 ser1_tRNA + 102 ser2_tRNA + 119 ser3_tRNA + 102 serT_tRNA + 221 serV_tRNA + 136 thr1_tRNA + 34 thr2_tRNA + 153 thr3_tRNA + 85 thrU_tRNA + 221 trpT_tRNA + 170 tyr1_tRNA + 340 val1_tRNA + 102 val2_tRNA + 153 val3_tRNA. tl_elo_b0887_17_rib2, no gene assigned.
- 587 EF-G.GTP + 51 EF-Tu.GTP.ala1-tRNA + 20 EF-Tu.GTP.ala2-tRNA + 37 EF-Tu.GTP.arg1-tRNA + 5 EF-Tu.GTP.argX-tRNA + 14 EF-Tu.GTP.asn1-tRNA + 24 EF-Tu.GTP.asp1-tRNA + EF-Tu.GTP.cysT-tRNA + 16 EF-Tu.GTP.gln1-tRNA + 17 EF-Tu.GTP.gln2-tRNA + 34 EF-Tu.GTP.glu1-tRNA + 28 EF-Tu.GTP.gly1-tRNA + 4 EF-Tu.GTP.glyT-tRNA + 8 EF-Tu.GTP.glyU-tRNA + 12 EF-Tu.GTP.hisR-tRNA + 28 EF-Tu.GTP.ile1-tRNA + 2 EF-Tu.GTP.ile2-tRNA + 37 EF-Tu.GTP.leu1-tRNA + 8 EF-Tu.GTP.leu2-tRNA + 20 EF-Tu.GTP.leuU-tRNA + 6 EF-Tu.GTP.leuW-tRNA + 19 EF-Tu.GTP.leuZ-tRNA + 9 EF-Tu.GTP.lys1-tRNA + 13 EF-Tu.GTP.met1-tRNA + 27 EF-Tu.GTP.phe1-tRNA + 11 EF-Tu.GTP.pro1-tRNA + 3 EF-Tu.GTP.pro2-tRNA + 5 EF-Tu.GTP.proL-tRNA + 8 EF-Tu.GTP.proM-tRNA + 6 EF-Tu.GTP.ser1-tRNA + 6 EF-Tu.GTP.ser2-tRNA + 7 EF-Tu.GTP.ser3-tRNA + 6 EF-Tu.GTP.serT-tRNA + 13 EF-Tu.GTP.serV-tRNA + 8 EF-Tu.GTP.thr1-tRNA + 2 EF-Tu.GTP.thr2-tRNA + 9 EF-Tu.GTP.thr3-tRNA + 5 EF-Tu.GTP.thrU-tRNA + 13 EF-Tu.GTP.trpT-tRNA + 10 EF-Tu.GTP.tyr1-tRNA + 20 EF-Tu.GTP.val1-tRNA + 6 EF-Tu.GTP.val2-tRNA + 9 EF-Tu.GTP.val3-tRNA + 2935 mg2 + rib_ini_b0887_1 -> rib_70_elo1_b0887_1_cplx. tl_elo_b0887_1_rib1, no gene assigned.
- 586 H2O + rib_70_elo1_b0887_1_cplx -> 586 EF-G.GDP + 586 EF-Tu.GDP + 51 ala1_tRNA + 20 ala2_tRNA + 37 arg1_tRNA + 5 argX_tRNA + 14 asn1_tRNA + 24 asp1_tRNA + cysT_tRNA + fmet_tRNA + 16 gln1_tRNA + 17 gln2_tRNA + 34 glu1_tRNA + 28 gly1_tRNA + 4 glyT_tRNA + 8 glyU_tRNA + 1172 H+ + 12 hisR_tRNA + 27 ile1_tRNA + 2 ile2_tRNA + 37 leu1_tRNA + 8 leu2_tRNA + 20 leuU_tRNA + 6 leuW_tRNA + 19 leuZ_tRNA + 9 lys1_tRNA + 13 met1_tRNA + 2935 mg2 + 27 phe1_tRNA + 1172 Phosphate + 11 pro1_tRNA + 3 pro2_tRNA + 5 proL_tRNA + 8 proM_tRNA + rib_70_elo2_b0887_1_cplx + 6 ser1_tRNA + 6 ser2_tRNA + 7 ser3_tRNA + 6 serT_tRNA + 13 serV_tRNA + 8 thr1_tRNA + 2 thr2_tRNA + 9 thr3_tRNA + 5 thrU_tRNA + 13 trpT_tRNA + 10 tyr1_tRNA + 20 val1_tRNA + 6 val2_tRNA + 9 val3_tRNA. tl_elo_b0887_1_rib2, no gene assigned.
- 19958 EF-G.GTP + 1734 EF-Tu.GTP.ala1-tRNA + 680 EF-Tu.GTP.ala2-tRNA + 1258 EF-Tu.GTP.arg1-tRNA + 170 EF-Tu.GTP.argX-tRNA + 476 EF-Tu.GTP.asn1-tRNA + 816 EF-Tu.GTP.asp1-tRNA + 34 EF-Tu.GTP.cysT-tRNA + 544 EF-Tu.GTP.gln1-tRNA + 578 EF-Tu.GTP.gln2-tRNA + 1156 EF-Tu.GTP.glu1-tRNA + 952 EF-Tu.GTP.gly1-tRNA + 136 EF-Tu.GTP.glyT-tRNA + 272 EF-Tu.GTP.glyU-tRNA + 408 EF-Tu.GTP.hisR-tRNA + 952 EF-Tu.GTP.ile1-tRNA + 68 EF-Tu.GTP.ile2-tRNA + 1258 EF-Tu.GTP.leu1-tRNA + 272 EF-Tu.GTP.leu2-tRNA + 680 EF-Tu.GTP.leuU-tRNA + 204 EF-Tu.GTP.leuW-tRNA + 646 EF-Tu.GTP.leuZ-tRNA + 306 EF-Tu.GTP.lys1-tRNA + 442 EF-Tu.GTP.met1-tRNA + 918 EF-Tu.GTP.phe1-tRNA + 374 EF-Tu.GTP.pro1-tRNA + 102 EF-Tu.GTP.pro2-tRNA + 170 EF-Tu.GTP.proL-tRNA + 272 EF-Tu.GTP.proM-tRNA + 204 EF-Tu.GTP.ser1-tRNA + 204 EF-Tu.GTP.ser2-tRNA + 238 EF-Tu.GTP.ser3-tRNA + 204 EF-Tu.GTP.serT-tRNA + 442 EF-Tu.GTP.serV-tRNA + 272 EF-Tu.GTP.thr1-tRNA + 68 EF-Tu.GTP.thr2-tRNA + 306 EF-Tu.GTP.thr3-tRNA + 170 EF-Tu.GTP.thrU-tRNA + 442 EF-Tu.GTP.trpT-tRNA + 340 EF-Tu.GTP.tyr1-tRNA + 680 EF-Tu.GTP.val1-tRNA + 204 EF-Tu.GTP.val2-tRNA + 306 EF-Tu.GTP.val3-tRNA + 99790 mg2 + rib_ini_b0887_34 -> rib_70_elo1_b0887_34_cplx. tl_elo_b0887_34_rib1, no gene assigned.
- 19924 H2O + rib_70_elo1_b0887_34_cplx -> 19924 EF-G.GDP + 19924 EF-Tu.GDP + 1734 ala1_tRNA + 680 ala2_tRNA + 1258 arg1_tRNA + 170 argX_tRNA + 476 asn1_tRNA + 816 asp1_tRNA + 34 cysT_tRNA + 34 fmet_tRNA + 544 gln1_tRNA + 578 gln2_tRNA + 1156 glu1_tRNA + 952 gly1_tRNA + 136 glyT_tRNA + 272 glyU_tRNA + 39848 H+ + 408 hisR_tRNA + 918 ile1_tRNA + 68 ile2_tRNA + 1258 leu1_tRNA + 272 leu2_tRNA + 680 leuU_tRNA + 204 leuW_tRNA + 646 leuZ_tRNA + 306 lys1_tRNA + 442 met1_tRNA + 99790 mg2 + 918 phe1_tRNA + 39848 Phosphate + 374 pro1_tRNA + 102 pro2_tRNA + 170 proL_tRNA + 272 proM_tRNA + rib_70_elo2_b0887_34_cplx + 204 ser1_tRNA + 204 ser2_tRNA + 238 ser3_tRNA + 204 serT_tRNA + 442 serV_tRNA + 272 thr1_tRNA + 68 thr2_tRNA + 306 thr3_tRNA + 170 thrU_tRNA + 442 trpT_tRNA + 340 tyr1_tRNA + 680 val1_tRNA + 204 val2_tRNA + 306 val3_tRNA. tl_elo_b0887_34_rib2, no gene assigned.
- 5760 EF-G.GTP + 414 EF-Tu.GTP.ala1-tRNA + 162 EF-Tu.GTP.ala2-tRNA + 288 EF-Tu.GTP.arg1-tRNA + 324 EF-Tu.GTP.asn1-tRNA + 324 EF-Tu.GTP.asp1-tRNA + 72 EF-Tu.GTP.cysT-tRNA + 90 EF-Tu.GTP.gln1-tRNA + 90 EF-Tu.GTP.gln2-tRNA + 396 EF-Tu.GTP.glu1-tRNA + 558 EF-Tu.GTP.gly1-tRNA + 36 EF-Tu.GTP.glyT-tRNA + 36 EF-Tu.GTP.glyU-tRNA + 180 EF-Tu.GTP.hisR-tRNA + 396 EF-Tu.GTP.ile1-tRNA + 360 EF-Tu.GTP.leu1-tRNA + 108 EF-Tu.GTP.leuU-tRNA + 54 EF-Tu.GTP.leuZ-tRNA + 216 EF-Tu.GTP.lys1-tRNA + 126 EF-Tu.GTP.met1-tRNA + 180 EF-Tu.GTP.phe1-tRNA + 72 EF-Tu.GTP.pro1-tRNA + 54 EF-Tu.GTP.pro2-tRNA + 18 EF-Tu.GTP.proL-tRNA + 18 EF-Tu.GTP.proM-tRNA + 72 EF-Tu.GTP.ser2-tRNA + 54 EF-Tu.GTP.ser3-tRNA + 36 EF-Tu.GTP.serT-tRNA + 72 EF-Tu.GTP.serV-tRNA + 270 EF-Tu.GTP.thr1-tRNA + 90 EF-Tu.GTP.thr2-tRNA + 72 EF-Tu.GTP.thr3-tRNA + 18 EF-Tu.GTP.thrU-tRNA + 18 EF-Tu.GTP.trpT-tRNA + 162 EF-Tu.GTP.tyr1-tRNA + 144 EF-Tu.GTP.val1-tRNA + 72 EF-Tu.GTP.val2-tRNA + 108 EF-Tu.GTP.val3-tRNA + 28800 mg2 + rib_ini_b0888_18 -> rib_70_elo1_b0888_18_cplx. tl_elo_b0888_18_rib1, no gene assigned.
- 5742 H2O + rib_70_elo1_b0888_18_cplx -> 5742 EF-G.GDP + 5742 EF-Tu.GDP + 414 ala1_tRNA + 162 ala2_tRNA + 288 arg1_tRNA + 324 asn1_tRNA + 324 asp1_tRNA + 72 cysT_tRNA + 18 fmet_tRNA + 90 gln1_tRNA + 90 gln2_tRNA + 396 glu1_tRNA + 558 gly1_tRNA + 36 glyT_tRNA + 36 glyU_tRNA + 11484 H+ + 180 hisR_tRNA + 396 ile1_tRNA + 360 leu1_tRNA + 108 leuU_tRNA + 54 leuZ_tRNA + 198 lys1_tRNA + 126 met1_tRNA + 28800 mg2 + 180 phe1_tRNA + 11484 Phosphate + 72 pro1_tRNA + 54 pro2_tRNA + 18 proL_tRNA + 18 proM_tRNA + rib_70_elo2_b0888_18_cplx + 72 ser2_tRNA + 54 ser3_tRNA + 36 serT_tRNA + 72 serV_tRNA + 270 thr1_tRNA + 90 thr2_tRNA + 72 thr3_tRNA + 18 thrU_tRNA + 18 trpT_tRNA + 162 tyr1_tRNA + 144 val1_tRNA + 72 val2_tRNA + 108 val3_tRNA. tl_elo_b0888_18_rib2, no gene assigned.
- 320 EF-G.GTP + 23 EF-Tu.GTP.ala1-tRNA + 9 EF-Tu.GTP.ala2-tRNA + 16 EF-Tu.GTP.arg1-tRNA + 18 EF-Tu.GTP.asn1-tRNA + 18 EF-Tu.GTP.asp1-tRNA + 4 EF-Tu.GTP.cysT-tRNA + 5 EF-Tu.GTP.gln1-tRNA + 5 EF-Tu.GTP.gln2-tRNA + 22 EF-Tu.GTP.glu1-tRNA + 31 EF-Tu.GTP.gly1-tRNA + 2 EF-Tu.GTP.glyT-tRNA + 2 EF-Tu.GTP.glyU-tRNA + 10 EF-Tu.GTP.hisR-tRNA + 22 EF-Tu.GTP.ile1-tRNA + 20 EF-Tu.GTP.leu1-tRNA + 6 EF-Tu.GTP.leuU-tRNA + 3 EF-Tu.GTP.leuZ-tRNA + 12 EF-Tu.GTP.lys1-tRNA + 7 EF-Tu.GTP.met1-tRNA + 10 EF-Tu.GTP.phe1-tRNA + 4 EF-Tu.GTP.pro1-tRNA + 3 EF-Tu.GTP.pro2-tRNA + EF-Tu.GTP.proL-tRNA + EF-Tu.GTP.proM-tRNA + 4 EF-Tu.GTP.ser2-tRNA + 3 EF-Tu.GTP.ser3-tRNA + 2 EF-Tu.GTP.serT-tRNA + 4 EF-Tu.GTP.serV-tRNA + 15 EF-Tu.GTP.thr1-tRNA + 5 EF-Tu.GTP.thr2-tRNA + 4 EF-Tu.GTP.thr3-tRNA + EF-Tu.GTP.thrU-tRNA + EF-Tu.GTP.trpT-tRNA + 9 EF-Tu.GTP.tyr1-tRNA + 8 EF-Tu.GTP.val1-tRNA + 4 EF-Tu.GTP.val2-tRNA + 6 EF-Tu.GTP.val3-tRNA + 1600 mg2 + rib_ini_b0888_1 -> rib_70_elo1_b0888_1_cplx. tl_elo_b0888_1_rib1, no gene assigned.
- 319 H2O + rib_70_elo1_b0888_1_cplx -> 319 EF-G.GDP + 319 EF-Tu.GDP + 23 ala1_tRNA + 9 ala2_tRNA + 16 arg1_tRNA + 18 asn1_tRNA + 18 asp1_tRNA + 4 cysT_tRNA + fmet_tRNA + 5 gln1_tRNA + 5 gln2_tRNA + 22 glu1_tRNA + 31 gly1_tRNA + 2 glyT_tRNA + 2 glyU_tRNA + 638 H+ + 10 hisR_tRNA + 22 ile1_tRNA + 20 leu1_tRNA + 6 leuU_tRNA + 3 leuZ_tRNA + 11 lys1_tRNA + 7 met1_tRNA + 1600 mg2 + 10 phe1_tRNA + 638 Phosphate + 4 pro1_tRNA + 3 pro2_tRNA + proL_tRNA + proM_tRNA + rib_70_elo2_b0888_1_cplx + 4 ser2_tRNA + 3 ser3_tRNA + 2 serT_tRNA + 4 serV_tRNA + 15 thr1_tRNA + 5 thr2_tRNA + 4 thr3_tRNA + thrU_tRNA + trpT_tRNA + 9 tyr1_tRNA + 8 val1_tRNA + 4 val2_tRNA + 6 val3_tRNA. tl_elo_b0888_1_rib2, no gene assigned.
- 2880 EF-G.GTP + 207 EF-Tu.GTP.ala1-tRNA + 81 EF-Tu.GTP.ala2-tRNA + 144 EF-Tu.GTP.arg1-tRNA + 162 EF-Tu.GTP.asn1-tRNA + 162 EF-Tu.GTP.asp1-tRNA + 36 EF-Tu.GTP.cysT-tRNA + 45 EF-Tu.GTP.gln1-tRNA + 45 EF-Tu.GTP.gln2-tRNA + 198 EF-Tu.GTP.glu1-tRNA + 279 EF-Tu.GTP.gly1-tRNA + 18 EF-Tu.GTP.glyT-tRNA + 18 EF-Tu.GTP.glyU-tRNA + 90 EF-Tu.GTP.hisR-tRNA + 198 EF-Tu.GTP.ile1-tRNA + 180 EF-Tu.GTP.leu1-tRNA + 54 EF-Tu.GTP.leuU-tRNA + 27 EF-Tu.GTP.leuZ-tRNA + 108 EF-Tu.GTP.lys1-tRNA + 63 EF-Tu.GTP.met1-tRNA + 90 EF-Tu.GTP.phe1-tRNA + 36 EF-Tu.GTP.pro1-tRNA + 27 EF-Tu.GTP.pro2-tRNA + 9 EF-Tu.GTP.proL-tRNA + 9 EF-Tu.GTP.proM-tRNA + 36 EF-Tu.GTP.ser2-tRNA + 27 EF-Tu.GTP.ser3-tRNA + 18 EF-Tu.GTP.serT-tRNA + 36 EF-Tu.GTP.serV-tRNA + 135 EF-Tu.GTP.thr1-tRNA + 45 EF-Tu.GTP.thr2-tRNA + 36 EF-Tu.GTP.thr3-tRNA + 9 EF-Tu.GTP.thrU-tRNA + 9 EF-Tu.GTP.trpT-tRNA + 81 EF-Tu.GTP.tyr1-tRNA + 72 EF-Tu.GTP.val1-tRNA + 36 EF-Tu.GTP.val2-tRNA + 54 EF-Tu.GTP.val3-tRNA + 14400 mg2 + rib_ini_b0888_9 -> rib_70_elo1_b0888_9_cplx. tl_elo_b0888_9_rib1, no gene assigned.
- 2871 H2O + rib_70_elo1_b0888_9_cplx -> 2871 EF-G.GDP + 2871 EF-Tu.GDP + 207 ala1_tRNA + 81 ala2_tRNA + 144 arg1_tRNA + 162 asn1_tRNA + 162 asp1_tRNA + 36 cysT_tRNA + 9 fmet_tRNA + 45 gln1_tRNA + 45 gln2_tRNA + 198 glu1_tRNA + 279 gly1_tRNA + 18 glyT_tRNA + 18 glyU_tRNA + 5742 H+ + 90 hisR_tRNA + 198 ile1_tRNA + 180 leu1_tRNA + 54 leuU_tRNA + 27 leuZ_tRNA + 99 lys1_tRNA + 63 met1_tRNA + 14400 mg2 + 90 phe1_tRNA + 5742 Phosphate + 36 pro1_tRNA + 27 pro2_tRNA + 9 proL_tRNA + 9 proM_tRNA + rib_70_elo2_b0888_9_cplx + 36 ser2_tRNA + 27 ser3_tRNA + 18 serT_tRNA + 36 serV_tRNA + 135 thr1_tRNA + 45 thr2_tRNA + 36 thr3_tRNA + 9 thrU_tRNA + 9 trpT_tRNA + 81 tyr1_tRNA + 72 val1_tRNA + 36 val2_tRNA + 54 val3_tRNA. tl_elo_b0888_9_rib2, no gene assigned.
- 5148 EF-G.GTP + 384 EF-Tu.GTP.ala1-tRNA + 36 EF-Tu.GTP.ala2-tRNA + 384 EF-Tu.GTP.arg1-tRNA + 12 EF-Tu.GTP.argX-tRNA + 204 EF-Tu.GTP.asn1-tRNA + 348 EF-Tu.GTP.asp1-tRNA + 60 EF-Tu.GTP.cysT-tRNA + 180 EF-Tu.GTP.gln1-tRNA + 24 EF-Tu.GTP.gln2-tRNA + 468 EF-Tu.GTP.glu1-tRNA + 324 EF-Tu.GTP.gly1-tRNA + 12 EF-Tu.GTP.glyT-tRNA + 24 EF-Tu.GTP.glyU-tRNA + 120 EF-Tu.GTP.hisR-tRNA + 216 EF-Tu.GTP.ile1-tRNA + 456 EF-Tu.GTP.leu1-tRNA + 24 EF-Tu.GTP.leu2-tRNA + 48 EF-Tu.GTP.leuU-tRNA + 24 EF-Tu.GTP.leuZ-tRNA + 252 EF-Tu.GTP.lys1-tRNA + 156 EF-Tu.GTP.met1-tRNA + 144 EF-Tu.GTP.phe1-tRNA + 108 EF-Tu.GTP.pro1-tRNA + 36 EF-Tu.GTP.pro2-tRNA + 12 EF-Tu.GTP.proL-tRNA + 72 EF-Tu.GTP.proM-tRNA + 60 EF-Tu.GTP.ser1-tRNA + 48 EF-Tu.GTP.ser2-tRNA + 36 EF-Tu.GTP.ser3-tRNA + 24 EF-Tu.GTP.serT-tRNA + 48 EF-Tu.GTP.serV-tRNA + 120 EF-Tu.GTP.thr1-tRNA + 72 EF-Tu.GTP.thr2-tRNA + 72 EF-Tu.GTP.thr3-tRNA + 36 EF-Tu.GTP.trpT-tRNA + 144 EF-Tu.GTP.tyr1-tRNA + 168 EF-Tu.GTP.val1-tRNA + 48 EF-Tu.GTP.val2-tRNA + 144 EF-Tu.GTP.val3-tRNA + 25740 mg2 + rib_ini_b0893_12 -> rib_70_elo1_b0893_12_cplx. tl_elo_b0893_12_rib1, no gene assigned.
- 5136 H2O + rib_70_elo1_b0893_12_cplx -> 5136 EF-G.GDP + 5136 EF-Tu.GDP + 384 ala1_tRNA + 36 ala2_tRNA + 384 arg1_tRNA + 12 argX_tRNA + 204 asn1_tRNA + 348 asp1_tRNA + 60 cysT_tRNA + 12 fmet_tRNA + 180 gln1_tRNA + 24 gln2_tRNA + 468 glu1_tRNA + 312 gly1_tRNA + 12 glyT_tRNA + 24 glyU_tRNA + 10272 H+ + 120 hisR_tRNA + 216 ile1_tRNA + 456 leu1_tRNA + 24 leu2_tRNA + 48 leuU_tRNA + 24 leuZ_tRNA + 252 lys1_tRNA + 156 met1_tRNA + 25740 mg2 + 144 phe1_tRNA + 10272 Phosphate + 108 pro1_tRNA + 36 pro2_tRNA + 12 proL_tRNA + 72 proM_tRNA + rib_70_elo2_b0893_12_cplx + 60 ser1_tRNA + 48 ser2_tRNA + 36 ser3_tRNA + 24 serT_tRNA + 48 serV_tRNA + 120 thr1_tRNA + 72 thr2_tRNA + 72 thr3_tRNA + 36 trpT_tRNA + 144 tyr1_tRNA + 168 val1_tRNA + 48 val2_tRNA + 144 val3_tRNA. tl_elo_b0893_12_rib2, no gene assigned.
- 429 EF-G.GTP + 32 EF-Tu.GTP.ala1-tRNA + 3 EF-Tu.GTP.ala2-tRNA + 32 EF-Tu.GTP.arg1-tRNA + EF-Tu.GTP.argX-tRNA + 17 EF-Tu.GTP.asn1-tRNA + 29 EF-Tu.GTP.asp1-tRNA + 5 EF-Tu.GTP.cysT-tRNA + 15 EF-Tu.GTP.gln1-tRNA + 2 EF-Tu.GTP.gln2-tRNA + 39 EF-Tu.GTP.glu1-tRNA + 27 EF-Tu.GTP.gly1-tRNA + EF-Tu.GTP.glyT-tRNA + 2 EF-Tu.GTP.glyU-tRNA + 10 EF-Tu.GTP.hisR-tRNA + 18 EF-Tu.GTP.ile1-tRNA + 38 EF-Tu.GTP.leu1-tRNA + 2 EF-Tu.GTP.leu2-tRNA + 4 EF-Tu.GTP.leuU-tRNA + 2 EF-Tu.GTP.leuZ-tRNA + 21 EF-Tu.GTP.lys1-tRNA + 13 EF-Tu.GTP.met1-tRNA + 12 EF-Tu.GTP.phe1-tRNA + 9 EF-Tu.GTP.pro1-tRNA + 3 EF-Tu.GTP.pro2-tRNA + EF-Tu.GTP.proL-tRNA + 6 EF-Tu.GTP.proM-tRNA + 5 EF-Tu.GTP.ser1-tRNA + 4 EF-Tu.GTP.ser2-tRNA + 3 EF-Tu.GTP.ser3-tRNA + 2 EF-Tu.GTP.serT-tRNA + 4 EF-Tu.GTP.serV-tRNA + 10 EF-Tu.GTP.thr1-tRNA + 6 EF-Tu.GTP.thr2-tRNA + 6 EF-Tu.GTP.thr3-tRNA + 3 EF-Tu.GTP.trpT-tRNA + 12 EF-Tu.GTP.tyr1-tRNA + 14 EF-Tu.GTP.val1-tRNA + 4 EF-Tu.GTP.val2-tRNA + 12 EF-Tu.GTP.val3-tRNA + 2145 mg2 + rib_ini_b0893_1 -> rib_70_elo1_b0893_1_cplx. tl_elo_b0893_1_rib1, no gene assigned.
- 428 H2O + rib_70_elo1_b0893_1_cplx -> 428 EF-G.GDP + 428 EF-Tu.GDP + 32 ala1_tRNA + 3 ala2_tRNA + 32 arg1_tRNA + argX_tRNA + 17 asn1_tRNA + 29 asp1_tRNA + 5 cysT_tRNA + fmet_tRNA + 15 gln1_tRNA + 2 gln2_tRNA + 39 glu1_tRNA + 26 gly1_tRNA + glyT_tRNA + 2 glyU_tRNA + 856 H+ + 10 hisR_tRNA + 18 ile1_tRNA + 38 leu1_tRNA + 2 leu2_tRNA + 4 leuU_tRNA + 2 leuZ_tRNA + 21 lys1_tRNA + 13 met1_tRNA + 2145 mg2 + 12 phe1_tRNA + 856 Phosphate + 9 pro1_tRNA + 3 pro2_tRNA + proL_tRNA + 6 proM_tRNA + rib_70_elo2_b0893_1_cplx + 5 ser1_tRNA + 4 ser2_tRNA + 3 ser3_tRNA + 2 serT_tRNA + 4 serV_tRNA + 10 thr1_tRNA + 6 thr2_tRNA + 6 thr3_tRNA + 3 trpT_tRNA + 12 tyr1_tRNA + 14 val1_tRNA + 4 val2_tRNA + 12 val3_tRNA. tl_elo_b0893_1_rib2, no gene assigned.